Pathway: Metabolic pathways - Helicobacter pylori oki422 (part 4 of 4)
KEGG pathway hpyf01100
Organism: Helicobacter pylori oki422 (Prokaryotes > Bacteria > Campylobacterota > Helicobacter)
The steps and any description are KEGG's general ones. This genome's genes are matched to them by orthology.

## Further reactions
  Guanosine 3'-diphosphate 5'-triphosphate <=> Guanosine 3',5'-bis(diphosphate). Guanosine 3'-diphosphate 5'-triphosphate + H2O <=> Guanosine 3',5'-bis(diphosphate) + Orthophosphate (R03409, EC 3.6.1.11, 3.6.1.40). Catalysed by exopolyphosphatase / guanosine-5'-triphosphate,3'-diphosphate pyrophosphatase: HPOKI422_01685.
  Guanosine 3',5'-bis(diphosphate) <=> GDP. Guanosine 3',5'-bis(diphosphate) + H2O <=> GDP + Diphosphate (R00336, EC 3.1.7.2). Catalysed by GTP diphosphokinase / guanosine-3',5'-bis(diphosphate) 3'-diphosphatase: HPOKI422_03140.
  3',5'-Cyclic GMP <=> GMP. 3',5'-Cyclic GMP + H2O <=> GMP (R01234, EC 3.1.4.17). Catalysed by 3',5'-cyclic-nucleotide phosphodiesterase: HPOKI422_02320.
  Guanine <=> GMP. GMP + Diphosphate <=> Guanine + 5-Phospho-alpha-D-ribose 1-diphosphate (R01229, EC 2.4.2.22). Catalysed by xanthine phosphoribosyltransferase: HPOKI422_03360.
  Xanthine <=> Xanthosine 5'-phosphate. Xanthosine 5'-phosphate + Diphosphate <=> Xanthine + 5-Phospho-alpha-D-ribose 1-diphosphate (R02142, EC 2.4.2.22). Catalysed by xanthine phosphoribosyltransferase: HPOKI422_03360.
  Xanthosine 5'-phosphate <=> Xanthosine. Xanthosine 5'-phosphate + H2O <=> Xanthosine + Orthophosphate (R02719, EC 3.1.3.5). Catalysed by 5'/3'-nucleotidase: HPOKI422_04870.
  Xanthosine <=> Xanthine. Xanthosine + Orthophosphate <=> Xanthine + alpha-D-Ribose 1-phosphate (R02297, EC 2.4.2.1). Catalysed by purine-nucleoside phosphorylase: deoD.
  Deoxyguanosine <=> dGMP. dGMP + H2O <=> Deoxyguanosine + Orthophosphate (R01968, EC 3.1.3.5). Catalysed by 5'/3'-nucleotidase: HPOKI422_04870.
  Deoxyguanosine <=> Guanine. Deoxyguanosine + Orthophosphate <=> Guanine + 2-Deoxy-D-ribose 1-phosphate (R01969, EC 2.4.2.1). Catalysed by purine-nucleoside phosphorylase: deoD.
  Tetrahydrofolate <=> 10-Formyltetrahydrofolate. 10-Formyltetrahydrofolate + H2O <=> Formate + Tetrahydrofolate (R00944, EC 3.5.1.10). Catalysed by formyltetrahydrofolate deformylase: HPOKI422_07260.
  Tetrahydrofolate <=> 10-Formyltetrahydrofolate. L-Methionyl-tRNA + 10-Formyltetrahydrofolate <=> Tetrahydrofolate + N-Formylmethionyl-tRNA (R03940, EC 2.1.2.9). Catalysed by methionyl-tRNA formyltransferase: HPOKI422_06035.
  Adenylyl sulfate <=> P1,P4-Bis(5'-adenosyl)tetraphosphate. Adenylyl sulfate + ATP <=> Sulfate + P1,P4-Bis(5'-adenosyl)tetraphosphate (R01618, EC 2.7.7.53). Catalysed by ATP adenylyltransferase: HPOKI422_03330.
  Adenosine <=> Adenine. Adenosine + Orthophosphate <=> Adenine + alpha-D-Ribose 1-phosphate (R01561, EC 2.4.2.1). Catalysed by purine-nucleoside phosphorylase: deoD.
  AMP <=> Adenine. AMP + Diphosphate <=> Adenine + 5-Phospho-alpha-D-ribose 1-diphosphate (R00190, EC 2.4.2.7). Catalysed by adenine phosphoribosyltransferase: HPOKI422_04155.
  P1,P4-Bis(5'-adenosyl)tetraphosphate <=> ADP. ADP + ATP <=> Orthophosphate + P1,P4-Bis(5'-adenosyl)tetraphosphate (R00126, EC 2.7.7.53). Catalysed by ATP adenylyltransferase: HPOKI422_03330.
  3',5'-Cyclic AMP <=> AMP. 3',5'-Cyclic AMP + H2O <=> AMP (R00191, EC 3.1.4.17). Catalysed by 3',5'-cyclic-nucleotide phosphodiesterase: HPOKI422_02320.
  dADP <=> dAMP. ATP + dAMP <=> ADP + dADP (R01547, EC 2.7.4.3). Catalysed by adenylate kinase: HPOKI422_03925.
  dAMP <=> Deoxyadenosine. dAMP + H2O <=> Deoxyadenosine + Orthophosphate (R02088, EC 3.1.3.5). Catalysed by 5'/3'-nucleotidase: HPOKI422_04870.
  Deoxyadenosine <=> Adenine. Deoxyadenosine + Orthophosphate <=> Adenine + 2-Deoxy-D-ribose 1-phosphate (R02557, EC 2.4.2.1). Catalysed by purine-nucleoside phosphorylase: deoD.
  1-(5'-Phosphoribosyl)-5-amino-4-imidazolecarboxamide <=> 5-Amino-4-imidazolecarboxyamide. 1-(5'-Phosphoribosyl)-5-amino-4-imidazolecarboxamide + Diphosphate <=> 5-Amino-4-imidazolecarboxyamide + 5-Phospho-alpha-D-ribose 1-diphosphate (R04378, EC 2.4.2.7). Catalysed by adenine phosphoribosyltransferase: HPOKI422_04155.
  Hypoxanthine <=> Deoxyinosine. Deoxyinosine + Orthophosphate <=> Hypoxanthine + 2-Deoxy-D-ribose 1-phosphate (R02748, EC 2.4.2.1). Catalysed by purine-nucleoside phosphorylase: deoD.
  IMP <=> GMP. IMP + Ammonia + NADP+ <=> GMP + NADPH + H+ (R01134, EC 1.7.1.7). Catalysed by GMP reductase: HPOKI422_02740.
  Dimethylallyl diphosphate <=> tRNA containing 6-isopentenyladenosine. Dimethylallyl diphosphate + tRNA adenine <=> Diphosphate + tRNA containing 6-isopentenyladenosine (R01122, EC 2.5.1.75). Catalysed by tRNA dimethylallyltransferase: HPOKI422_00295.
  2-Oxobutanoate <=> Propanoyl-CoA. 2 Oxidized ferredoxin + 2-Oxobutanoate + CoA <=> 2 Reduced ferredoxin + Propanoyl-CoA + CO2 + 2 H+ (R01199, EC 1.2.7.1). Catalysed by pyruvate ferredoxin oxidoreductase alpha subunit: porA; pyruvate ferredoxin oxidoreductase beta subunit: HPOKI422_05865; pyruvate ferredoxin oxidoreductase delta subunit: porD; pyruvate ferredoxin oxidoreductase gamma subunit: porC.
  D-Fructose 1-phosphate <=> Glycerone phosphate. D-Fructose 1-phosphate <=> Glycerone phosphate + D-Glyceraldehyde (R02568, EC 4.1.2.13). Catalysed by fructose-bisphosphate aldolase, class II: HPOKI422_01180.
  beta-D-Glucose <=> beta-D-Glucose 6-phosphate. ATP + beta-D-Glucose <=> ADP + beta-D-Glucose 6-phosphate (R01600, EC 2.7.1.2). Catalysed by glucokinase: HPOKI422_05815.
  CTP <=> CMP. CTP + H2O <=> CMP + Diphosphate (R00515, EC 3.6.1.-). Catalysed by nucleoside triphosphate pyrophosphatase: HPOKI422_06605.
  CMP <=> Cytidine. CMP + H2O <=> Cytidine + Orthophosphate (R00511, EC 3.1.3.5). Catalysed by 5'/3'-nucleotidase: HPOKI422_04870.
  dCTP <=> dUTP. dCTP + H2O <=> dUTP + Ammonia (R02325, EC 3.5.4.13). Catalysed by dCTP deaminase: HPOKI422_05700.
  dUDP <=> dUMP. ATP + dUMP <=> ADP + dUDP (R02098, EC 2.7.4.9). Catalysed by dTMP kinase: HPOKI422_07485.
  L-Serine <=> Dehydroalanine. L-Serine <=> Dehydroalanine + H2O (R00590, EC 4.3.1.17). Catalysed by L-serine dehydratase: HPOKI422_00945.
  L-Serine <=> 5,10-Methylenetetrahydromethanopterin. L-Serine + 5,6,7,8-Tetrahydromethanopterin <=> 5,10-Methylenetetrahydromethanopterin + Glycine + H2O (R09099, EC 2.1.2.1). Catalysed by glycine hydroxymethyltransferase: HPOKI422_01220.
  Uroporphyrinogen I <=> Coproporphyrinogen I. Uroporphyrinogen I <=> Coproporphyrinogen I + 4 CO2 (R04972, EC 4.1.1.37). Catalysed by uroporphyrinogen decarboxylase: HPOKI422_03985.
  Hydroxyproline <=> L-1-Pyrroline-3-hydroxy-5-carboxylate. Hydroxyproline + NAD+ <=> L-1-Pyrroline-3-hydroxy-5-carboxylate + NADH + H+ (R03291, EC 1.5.1.2). Catalysed by pyrroline-5-carboxylate reductase: HPOKI422_06125.
  Hydroxyproline <=> L-1-Pyrroline-3-hydroxy-5-carboxylate. Hydroxyproline + NADP+ <=> L-1-Pyrroline-3-hydroxy-5-carboxylate + NADPH + H+ (R03293, EC 1.5.1.2). Catalysed by pyrroline-5-carboxylate reductase: HPOKI422_06125.
  alpha-D-Ribose 1-phosphate <=> D-Ribose 5-phosphate (R01057, EC 5.4.2.2, 5.4.2.7). Catalysed by phosphopentomutase: HPOKI422_06250; phosphomannomutase / phosphoglucomutase: HPOKI422_06795.
  UMP <=> UTP. UTP + H2O <=> UMP + Diphosphate (R00662, EC 3.6.1.-). Catalysed by nucleoside triphosphate pyrophosphatase: HPOKI422_06605.
  UMP <=> Uridine. UMP + H2O <=> Uridine + Orthophosphate (R00963, EC 3.1.3.5). Catalysed by 5'/3'-nucleotidase: HPOKI422_04870.
  Thiamin diphosphate <=> Thiamin triphosphate. Thiamin diphosphate + ADP <=> Thiamin triphosphate + AMP (R11319, EC 2.7.4.3). Catalysed by adenylate kinase: HPOKI422_03925.
  2-Polyprenyl-6-methoxy-1,4-benzoquinone <=> 2-Polyprenyl-3-methyl-6-methoxy-1,4-benzoquinone. 2-Polyprenyl-6-methoxy-1,4-benzoquinone + S-Adenosyl-L-methionine <=> 2-Polyprenyl-3-methyl-6-methoxy-1,4-benzoquinone + S-Adenosyl-L-homocysteine (R08774). Catalysed by demethylmenaquinone methyltransferase / 2-methoxy-6-polyprenyl-1,4-benzoquinol methylase: HPOKI422_07530.
  meso-2,6-Diaminoheptanedioate <=> UDP-N-acetylmuramoyl-L-alanyl-gamma-D-glutamyl-meso-2,6-diaminopimelate. ATP + UDP-N-acetylmuramoyl-L-alanyl-D-glutamate + meso-2,6-Diaminoheptanedioate <=> ADP + Orthophosphate + UDP-N-acetylmuramoyl-L-alanyl-gamma-D-glutamyl-meso-2,6-diaminopimelate (R02788, EC 6.3.2.13). Catalysed by UDP-N-acetylmuramoyl-L-alanyl-D-glutamate--2,6-diaminopimelate ligase: HPOKI422_07585.
  UDP-N-acetylmuramoyl-L-alanyl-gamma-D-glutamyl-meso-2,6-diaminopimelate <=> UDP-N-acetylmuramoyl-L-alanyl-D-glutamyl-6-carboxy-L-lysyl-D-alanyl-D-alanine. ATP + UDP-N-acetylmuramoyl-L-alanyl-gamma-D-glutamyl-meso-2,6-diaminopimelate + D-Alanyl-D-alanine <=> ADP + Orthophosphate + UDP-N-acetylmuramoyl-L-alanyl-D-glutamyl-6-carboxy-L-lysyl-D-alanyl-D-alanine (R04617, EC 6.3.2.10). Catalysed by UDP-N-acetylmuramoyl-tripeptide--D-alanyl-D-alanine ligase: HPOKI422_03335.
  UDP-N-acetylmuramoyl-L-alanyl-D-glutamyl-6-carboxy-L-lysyl-D-alanyl-D-alanine <=> Undecaprenyl-diphospho-N-acetylmuramoyl-L-alanyl-D-glutamyl-meso-2,6-diaminopimeloyl-D-alanyl-D-alanine. UDP-N-acetylmuramoyl-L-alanyl-D-glutamyl-6-carboxy-L-lysyl-D-alanyl-D-alanine + di-trans,poly-cis-Undecaprenyl phosphate <=> UMP + Undecaprenyl-diphospho-N-acetylmuramoyl-L-alanyl-D-glutamyl-meso-2,6-diaminopimeloyl-D-alanyl-D-alanine (R05630, EC 2.7.8.13). Catalysed by phospho-N-acetylmuramoyl-pentapeptide-transferase: HPOKI422_04565.
  Undecaprenyl-diphospho-N-acetylmuramoyl-L-alanyl-D-glutamyl-meso-2,6-diaminopimeloyl-D-alanyl-D-alanine <=> Undecaprenyl-diphospho-N-acetylmuramoyl-(N-acetylglucosamine)-L-alanyl-D-glutamyl-meso-2,6-diaminopimeloyl-D-alanyl-D-alanine. Undecaprenyl-diphospho-N-acetylmuramoyl-L-alanyl-D-glutamyl-meso-2,6-diaminopimeloyl-D-alanyl-D-alanine + UDP-N-acetyl-alpha-D-glucosamine <=> Undecaprenyl-diphospho-N-acetylmuramoyl-(N-acetylglucosamine)-L-alanyl-D-glutamyl-meso-2,6-diaminopimeloyl-D-alanyl-D-alanine + UDP (R05032, EC 2.4.1.227). Catalysed by UDP-N-acetylglucosamine--N-acetylmuramyl-(pentapeptide) pyrophosphoryl-undecaprenol N-acetylglucosamine transferase: HPOKI422_06110.
  (Indol-3-yl)acetamide <=> Indole-3-acetate. (Indol-3-yl)acetamide + H2O <=> Indole-3-acetate + Ammonia (R03096, EC 3.5.1.4). Catalysed by amidase: amiE.
  3-Hydroxyanthranilate <=> Cinnavalininate. 2 3-Hydroxyanthranilate + 4 Oxygen <=> Cinnavalininate + 2 Superoxide + 2 Hydrogen peroxide + 2 H+ (R02670, EC 1.11.1.6). Catalysed by catalase: HPOKI422_02600, HPOKI422_02640.
  Nicotinate D-ribonucleotide <=> Nicotinate D-ribonucleoside. Nicotinate D-ribonucleotide + H2O <=> Nicotinate D-ribonucleoside + Orthophosphate (R03346, EC 3.1.3.5). Catalysed by 5'/3'-nucleotidase: HPOKI422_04870.
  Nicotinate D-ribonucleoside <=> Nicotinate. Nicotinate D-ribonucleoside + Orthophosphate <=> Nicotinate + alpha-D-Ribose 1-phosphate + H+ (R02295, EC 2.4.2.1). Catalysed by purine-nucleoside phosphorylase: deoD.
  NAD+ <=> NADP+. ATP + NAD+ <=> ADP + NADP+ (R00104, EC 2.7.1.23). Catalysed by NAD+ kinase: HPOKI422_07860.
  NAD+ <=> Nicotinamide. NAD+ + Histone N6-acetyl-L-lysine + H2O <=> Nicotinamide + Histone-L-lysine + O-Acetyl-ADP-ribose + H+ (R10633, EC 2.3.1.286). Catalysed by NAD-dependent protein deacetylase/lipoamidase: HPOKI422_06715.
  NAD+ <=> Nicotinamide. NAD+ + Protein N6-acetyl-L-lysine + H2O <=> Nicotinamide + Protein lysine + O-Acetyl-ADP-ribose + H+ (R10634, EC 2.3.1.286). Catalysed by NAD-dependent protein deacetylase/lipoamidase: HPOKI422_06715.
  dGDP <=> dGMP. ATP + dGMP <=> ADP + dGDP (R02090, EC 2.7.4.8). Catalysed by guanylate kinase: HPOKI422_01900.
  L-Alanine <=> Pyruvate. L-Alanine + NAD+ + H2O <=> Pyruvate + Ammonia + NADH + H+ (R00396, EC 1.4.1.1). Catalysed by alanine dehydrogenase: HPOKI422_07840.
  L-Alanine <=> D-Alanine (R00401, EC 5.1.1.1). Catalysed by alanine racemase: HPOKI422_04930.
  4-Guanidinobutanamide <=> 4-Guanidinobutanoate. 4-Guanidinobutanamide + H2O <=> 4-Guanidinobutanoate + Ammonia (R03180, EC 3.5.1.4). Catalysed by amidase: amiE.
  Indole <=> L-Tryptophan. L-Serine + Indole <=> L-Tryptophan + H2O (R00674, EC 4.2.1.20). Catalysed by tryptophan synthase alpha chain: HPOKI422_06805; tryptophan synthase beta chain: HPOKI422_06810.
  O-Phospho-L-serine <=> L-Cysteine. O-Phospho-L-serine + Hydrogen sulfide <=> L-Cysteine + Orthophosphate (R07274, EC 2.5.1.47). Catalysed by cysteine synthase: HPOKI422_00830.
  Thiamine <=> 5-(2-Hydroxyethyl)-4-methylthiazole + 4-Amino-5-hydroxymethyl-2-methylpyrimidine. Thiamine + H2O <=> 4-Amino-5-hydroxymethyl-2-methylpyrimidine + 5-(2-Hydroxyethyl)-4-methylthiazole + H+ (R02133, EC 3.5.99.2). Catalysed by thiaminase (transcriptional activator TenA): HPOKI422_06850.
  4-Amino-5-aminomethyl-2-methylpyrimidine <=> 4-Amino-5-hydroxymethyl-2-methylpyrimidine. 4-Amino-5-aminomethyl-2-methylpyrimidine + H2O <=> 4-Amino-5-hydroxymethyl-2-methylpyrimidine + Ammonia (R09993, EC 3.5.99.2). Catalysed by thiaminase (transcriptional activator TenA): HPOKI422_06850.
  dTTP <=> dTMP. dTTP + H2O <=> dTMP + Diphosphate (R11323, EC 3.6.1.-). Catalysed by nucleoside triphosphate pyrophosphatase: HPOKI422_06605.
  Thymidine <=> dTMP. dTMP + H2O <=> Thymidine + Orthophosphate (R01569, EC 3.1.3.5). Catalysed by 5'/3'-nucleotidase: HPOKI422_04870.
  7,8-Diaminononanoate <=> 8-Amino-7-(carboxyamino)nonanoate. 7,8-Diaminononanoate + CO2 <=> 8-Amino-7-(carboxyamino)nonanoate (R12933, EC 6.3.3.3). Catalysed by dethiobiotin synthetase: HPOKI422_00180.
  Biotin <=> Biotinyl-5'-AMP. ATP + Biotin <=> Diphosphate + Biotinyl-5'-AMP (R01074, EC 6.3.4.15). Catalysed by BirA family transcriptional regulator, biotin operon repressor / biotin---[acetyl-CoA-carboxylase] ligase: HPOKI422_06030.
  Biotinyl-5'-AMP <=> Holo-[carboxylase]. Biotinyl-5'-AMP + Apo-[carboxylase] <=> AMP + Holo-[carboxylase] (R05145, EC 6.3.4.15). Catalysed by BirA family transcriptional regulator, biotin operon repressor / biotin---[acetyl-CoA-carboxylase] ligase: HPOKI422_06030.
  Urea <=> HCO3-. Urea + 2 H2O <=> HCO3- + 2 Ammonia (R13420, EC 3.5.1.5). Catalysed by urease subunit alpha: HPOKI422_00630; urease subunit gamma/beta: HPOKI422_00635.
  HCO3- <=> CO2. HCO3- + H+ <=> CO2 + H2O (R10092, EC 4.2.1.1). Catalysed by carbonic anhydrase: HPOKI422_00020; carbonic anhydrase: HPOKI422_06290.
  Reduced FMN <=> Prenylated FMNH2. Dimethylallyl phosphate + Reduced FMN <=> Prenylated FMNH2 + Orthophosphate (R11225, EC 2.5.1.129). Catalysed by flavin prenyltransferase: HPOKI422_07495.
  Trimethylamine <=> Trimethylamine N-oxide. Trimethylamine + 2 Ferricytochrome c + H2O <=> Trimethylamine N-oxide + 2 Ferrocytochrome c + 2 H+ (R02560, EC 1.7.2.3). Catalysed by trimethylamine-N-oxide reductase (cytochrome c): HPOKI422_05525.
  Propanoate <=> Propanoyl-CoA. ATP + Propanoate + CoA <=> AMP + Diphosphate + Propanoyl-CoA (R00925, EC 6.2.1.1). Catalysed by acetyl-CoA synthetase: HPOKI422_02305.
  Agmatine <=> N-Carbamoylputrescine. Agmatine + H2O <=> N-Carbamoylputrescine + Ammonia (R01416, EC 3.5.3.12). Catalysed by agmatine deiminase: HPOKI422_00275.
  N-Carbamoylputrescine <=> Putrescine. N-Carbamoylputrescine + H2O <=> Putrescine + CO2 + Ammonia (R01152, EC 3.5.1.53). Catalysed by N-carbamoylputrescine amidase: HPOKI422_03240.
  Agmatine <=> N1-[(S)-3-amino-3-carboxypropyl]agmatine. N1-[(S)-3-amino-3-carboxypropyl]agmatine + NADP+ + H2O <=> Agmatine + L-Aspartate 4-semialdehyde + NADPH + H+ (R13291, EC 1.5.1.55). Catalysed by carboxyaminopropylagmatine dehydrogenase: HPOKI422_07650.
  N1-[(S)-3-amino-3-carboxypropyl]agmatine <=> N1-(3-Aminopropyl)agmatine. N1-[(S)-3-amino-3-carboxypropyl]agmatine <=> N1-(3-Aminopropyl)agmatine + CO2 (R13284, EC 4.1.1.127). Catalysed by carboxyaminopropylagmatine decarboxylase: HPOKI422_00130.
  L-Glutamate 5-semialdehyde <=> L-Glutamate. L-Glutamate 5-semialdehyde + NAD+ + H2O <=> L-Glutamate + NADH + H+ (R00245, EC 1.2.1.88). Catalysed by RHH-type transcriptional regulator, proline utilization regulon repressor / proline dehydrogenase / delta 1-pyrroline-5-carboxylate dehydrogenase: HPOKI422_00545.
  sn-Glycerol 3-phosphate <=> Glycerone phosphate. sn-Glycerol 3-phosphate + NAD+ <=> Glycerone phosphate + NADH + H+ (R00842, EC 1.1.1.94). Catalysed by glycerol-3-phosphate dehydrogenase (NAD(P)+): HPOKI422_05060.
  sn-Glycerol 3-phosphate <=> Glycerone phosphate. sn-Glycerol 3-phosphate + NADP+ <=> Glycerone phosphate + NADPH + H+ (R00844, EC 1.1.1.94). Catalysed by glycerol-3-phosphate dehydrogenase (NAD(P)+): HPOKI422_05060.
  sn-Glycerol 3-phosphate <=> 1-Acyl-sn-glycerol 3-phosphate. Acyl phosphate + sn-Glycerol 3-phosphate <=> 1-Acyl-sn-glycerol 3-phosphate + Orthophosphate (R12241, EC 2.3.1.275). Catalysed by acyl phosphate:glycerol-3-phosphate acyltransferase: HPOKI422_07660.
  1-Organyl-2-lyso-sn-glycero-3-phosphocholine <=> 1-Radyl-2-acyl-sn-glycero-3-phosphocholine. 1-Radyl-2-acyl-sn-glycero-3-phosphocholine + H2O <=> 1-Organyl-2-lyso-sn-glycero-3-phosphocholine + Carboxylate (R07387, EC 3.1.1.4). Catalysed by phospholipase A1/A2: HPOKI422_04535.
  1,2-Diacyl-sn-glycerol <=> Phosphatidate. ATP + 1,2-Diacyl-sn-glycerol <=> ADP + Phosphatidate (R02240, EC 2.7.1.107). Catalysed by diacylglycerol kinase (ATP): HPOKI422_03525.
  CDP-diacylglycerol <=> Phosphatidylglycerophosphate. CDP-diacylglycerol + sn-Glycerol 3-phosphate <=> CMP + Phosphatidylglycerophosphate (R01801, EC 2.7.8.5). Catalysed by CDP-diacylglycerol---glycerol-3-phosphate 3-phosphatidyltransferase: HPOKI422_02450.
  Phosphatidylglycerophosphate <=> Phosphatidylglycerol. Phosphatidylglycerophosphate + H2O <=> Phosphatidylglycerol + Orthophosphate (R02029, EC 3.1.3.27). Catalysed by phosphatidylglycerophosphatase A: HPOKI422_03350.
  D-Glucose 6-phosphate <=> D-Glucose. ATP + D-Glucose <=> ADP + D-Glucose 6-phosphate (R00299, EC 2.7.1.2). Catalysed by glucokinase: HPOKI422_05815.
  D-Glucose 6-phosphate <=> D-Fructose 6-phosphate (R00771, EC 5.3.1.9). Catalysed by glucose-6-phosphate isomerase: HPOKI422_06175.
  Glutathione <=> Cys-Gly. Glutathione + H2O <=> Cys-Gly + L-Glutamate (R00494, EC 3.4.19.13). Catalysed by gamma-glutamyltranspeptidase / glutathione hydrolase: HPOKI422_05920.
  Glutathione <=> (5-L-Glutamyl)-L-amino acid. Glutathione + L-Amino acid <=> Cys-Gly + (5-L-Glutamyl)-L-amino acid (R01262, EC 2.3.2.2). Catalysed by gamma-glutamyltranspeptidase / glutathione hydrolase: HPOKI422_05920.
  R-S-Glutathione <=> R-S-Cysteinylglycine. R-S-Glutathione + H2O <=> R-S-Cysteinylglycine + L-Glutamate (R03916, EC 2.3.2.2). Catalysed by gamma-glutamyltranspeptidase / glutathione hydrolase: HPOKI422_05920.
  L-Fuculose 1-phosphate <=> Glycerone phosphate. L-Fuculose 1-phosphate <=> Glycerone phosphate + (S)-Lactaldehyde (R02262, EC 4.1.2.17). Catalysed by L-fuculose-phosphate aldolase: HPOKI422_00855.
  Nitroalkane <=> Nitrite. Ethylnitronate + Oxygen + Reduced FMN <=> Acetaldehyde + Nitrite + FMN + H2O (R00025, EC 1.13.12.16). Catalysed by nitronate monooxygenase: HPOKI422_03150.
  4-Hydroxy-2-oxoglutarate <=> Glyoxylate. 4-Hydroxy-2-oxoglutarate <=> Pyruvate + Glyoxylate (R00470, EC 4.1.3.42). Catalysed by 2-dehydro-3-deoxyphosphogluconate aldolase / (4S)-4-hydroxy-2-oxoglutarate aldolase: HPOKI422_05795.
  L-Asparagine <=> L-Aspartate. L-Asparagine + H2O <=> L-Aspartate + Ammonia (R00485, EC 3.5.1.1). Catalysed by L-asparaginase: ansB (HPOKI422_03415).
  ITP <=> IDP. ATP + IDP <=> ADP + ITP (R00722, EC 2.7.4.6). Catalysed by nucleoside-diphosphate kinase: ndk.
  Ethanol <=> Acetaldehyde. Ethanol + NADP+ <=> Acetaldehyde + NADPH + H+ (R00746, EC 1.1.1.2). Catalysed by alcohol dehydrogenase (NADP+): HPOKI422_05820.
  Acyl-[acyl-carrier protein] <=> trans-2,3-Dehydroacyl-[acyl-carrier protein]. Acyl-[acyl-carrier protein] + NADP+ <=> trans-2,3-Dehydroacyl-[acyl-carrier protein] + NADPH + H+ (R01404, EC 1.3.1.10). Catalysed by enoyl-[acyl-carrier protein] reductase I: HPOKI422_01265.
  Deoxycytidine <=> dCMP. dCMP + H2O <=> Deoxycytidine + Orthophosphate (R01664, EC 3.1.3.5). Catalysed by 5'/3'-nucleotidase: HPOKI422_04870.
  (R)-S-Lactoylglutathione <=> (R)-Lactate. (R)-S-Lactoylglutathione + H2O <=> Glutathione + (R)-Lactate (R01736, EC 3.1.2.6). Catalysed by hydroxyacylglutathione hydrolase: HPOKI422_02950.
  Arachidonate <=> Phosphatidylcholine. Phosphatidylcholine + H2O <=> 1-Acyl-sn-glycero-3-phosphocholine + Arachidonate (R01317, EC 3.1.1.4). Catalysed by phospholipase A1/A2: HPOKI422_04535.
  Nicotinamide-beta-riboside <=> Nicotinamide. Nicotinamide-beta-riboside + Orthophosphate <=> Nicotinamide + alpha-D-Ribose 1-phosphate (R02294, EC 2.4.2.1). Catalysed by purine-nucleoside phosphorylase: deoD.
  Nicotinamide-beta-riboside <=> Nicotinamide D-ribonucleotide. Nicotinamide D-ribonucleotide + H2O <=> Nicotinamide-beta-riboside + Orthophosphate (R02323, EC 3.1.3.5). Catalysed by 5'/3'-nucleotidase: HPOKI422_04870.
  Nicotinamide D-ribonucleotide <=> NAD+. ATP + Nicotinamide D-ribonucleotide <=> Diphosphate + NAD+ (R00137, EC 2.7.7.18). Catalysed by nicotinate-nucleotide adenylyltransferase: HPOKI422_07095.
  Deoxyuridine <=> dUMP. dUMP + H2O <=> Deoxyuridine + Orthophosphate (R02102, EC 3.1.3.5). Catalysed by 5'/3'-nucleotidase: HPOKI422_04870.
  Deoxyuridine <=> Uracil. Deoxyuridine + Orthophosphate <=> Uracil + 2-Deoxy-D-ribose 1-phosphate (R02484, EC 2.4.2.1). Catalysed by purine-nucleoside phosphorylase: deoD.
  beta-D-Fructose 6-phosphate <=> alpha-D-Glucose 6-phosphate. alpha-D-Glucose 6-phosphate <=> beta-D-Fructose 6-phosphate (R02740, EC 5.3.1.9). Catalysed by glucose-6-phosphate isomerase: HPOKI422_06175.
  2-Deoxy-D-ribose 1-phosphate <=> 2-Deoxy-D-ribose 5-phosphate (R02749, EC 5.4.2.7). Catalysed by phosphopentomutase: HPOKI422_06250.
  3-Oxoacyl-[acyl-carrier protein] <=> (3R)-3-Hydroxyacyl-[acyl-carrier protein]. (3R)-3-Hydroxyacyl-[acyl-carrier protein] + NADP+ <=> 3-Oxoacyl-[acyl-carrier protein] + NADPH + H+ (R02767, EC 1.1.1.100). Catalysed by 3-oxoacyl-[acyl-carrier protein] reductase: HPOKI422_04210.
  (3R)-3-Hydroxyacyl-[acyl-carrier protein] <=> trans-2,3-Dehydroacyl-[acyl-carrier protein]. (3R)-3-Hydroxyacyl-[acyl-carrier protein] <=> trans-2,3-Dehydroacyl-[acyl-carrier protein] + H2O (R10208, EC 4.2.1.59). Catalysed by 3-hydroxyacyl-[acyl-carrier-protein] dehydratase: HPOKI422_00405.
  UDP-N-acetylmuramoyl-L-alanine <=> UDP-N-acetylmuramoyl-L-alanyl-D-glutamate. ATP + UDP-N-acetylmuramoyl-L-alanine + D-Glutamate <=> ADP + Orthophosphate + UDP-N-acetylmuramoyl-L-alanyl-D-glutamate (R02783, EC 6.3.2.9). Catalysed by UDP-N-acetylmuramoylalanine--D-glutamate ligase: HPOKI422_04560.
  UDP-N-acetylmuramoyl-L-alanyl-gamma-D-glutamyl-L-lysine <=> UDPMurNAc(oyl-L-Ala-D-gamma-Glu-L-Lys-D-Ala-D-Ala). ATP + UDP-N-acetylmuramoyl-L-alanyl-gamma-D-glutamyl-L-lysine + D-Alanyl-D-alanine <=> ADP + Orthophosphate + UDPMurNAc(oyl-L-Ala-D-gamma-Glu-L-Lys-D-Ala-D-Ala) (R04573, EC 6.3.2.10). Catalysed by UDP-N-acetylmuramoyl-tripeptide--D-alanyl-D-alanine ligase: HPOKI422_03335.
  UDPMurNAc(oyl-L-Ala-D-gamma-Glu-L-Lys-D-Ala-D-Ala) <=> MurAc(oyl-L-Ala-D-gamma-Glu-L-Lys-D-Ala-D-Ala)-diphospho-undecaprenol. UDPMurNAc(oyl-L-Ala-D-gamma-Glu-L-Lys-D-Ala-D-Ala) + di-trans,poly-cis-Undecaprenyl phosphate <=> UMP + MurAc(oyl-L-Ala-D-gamma-Glu-L-Lys-D-Ala-D-Ala)-diphospho-undecaprenol (R05629, EC 2.7.8.13). Catalysed by phospho-N-acetylmuramoyl-pentapeptide-transferase: HPOKI422_04565.
  MurAc(oyl-L-Ala-D-gamma-Glu-L-Lys-D-Ala-D-Ala)-diphospho-undecaprenol <=> Undecaprenyl-diphospho-N-acetylmuramoyl-(N-acetylglucosamine)-L-alanyl-gamma-D-glutamyl-L-lysyl-D-alanyl-D-alanine. MurAc(oyl-L-Ala-D-gamma-Glu-L-Lys-D-Ala-D-Ala)-diphospho-undecaprenol + UDP-N-acetyl-alpha-D-glucosamine <=> Undecaprenyl-diphospho-N-acetylmuramoyl-(N-acetylglucosamine)-L-alanyl-gamma-D-glutamyl-L-lysyl-D-alanyl-D-alanine + UDP (R05662, EC 2.4.1.227). Catalysed by UDP-N-acetylglucosamine--N-acetylmuramyl-(pentapeptide) pyrophosphoryl-undecaprenol N-acetylglucosamine transferase: HPOKI422_06110.
  Pantetheine <=> Pantetheine 4'-phosphate. ATP + Pantetheine <=> ADP + Pantetheine 4'-phosphate (R02971, EC 2.7.1.33). Catalysed by type III pantothenate kinase: HPOKI422_02705.
  UDP-N-acetylmuramoyl-L-alanine <=> UDP-N-acetylmuramate. ATP + UDP-N-acetylmuramate + L-Alanine <=> ADP + Orthophosphate + UDP-N-acetylmuramoyl-L-alanine (R03193, EC 6.3.2.8). Catalysed by UDP-N-acetylmuramate--alanine ligase: HPOKI422_03900.
  2',3'-Cyclic AMP <=> 3'-AMP. 2',3'-Cyclic AMP + H2O <=> 3'-AMP (R03537, EC 3.1.4.16). Catalysed by 2',3'-cyclic-nucleotide 2'-phosphodiesterase / 3'-nucleotidase: HPOKI422_00815.
  3'-AMP <=> Adenosine. 3'-AMP + H2O <=> Adenosine + Orthophosphate (R01562, EC 3.1.3.6). Catalysed by 2',3'-cyclic-nucleotide 2'-phosphodiesterase / 3'-nucleotidase: HPOKI422_00815; 5'/3'-nucleotidase: HPOKI422_04870.
  2',3'-Cyclic UMP <=> 3'-UMP. 2',3'-Cyclic UMP + H2O <=> 3'-UMP (R03538, EC 3.1.4.16). Catalysed by 2',3'-cyclic-nucleotide 2'-phosphodiesterase / 3'-nucleotidase: HPOKI422_00815.
  3'-UMP <=> Uridine. 3'-UMP + H2O <=> Uridine + Orthophosphate (R01877, EC 3.1.3.6). Catalysed by 2',3'-cyclic-nucleotide 2'-phosphodiesterase / 3'-nucleotidase: HPOKI422_00815; 5'/3'-nucleotidase: HPOKI422_04870.
  Carbamate <=> Carbamoyl phosphate. ATP + Carbamate <=> ADP + Carbamoyl phosphate (R01395, EC 6.3.5.5). Catalysed by carbamoyl-phosphate synthase large subunit: HPOKI422_04815; carbamoyl-phosphate synthase small subunit: HPOKI422_06590.
  D-Allose 6-phosphate <=> D-Allulose 6-phosphate (R09030, EC 5.3.1.6). Catalysed by ribose 5-phosphate isomerase B: HPOKI422_04145.
  Selenophosphoric acid <=> L-Selenocysteinyl-tRNA(Sec). L-Seryl-tRNA(Sec) + Selenophosphoric acid <=> L-Selenocysteinyl-tRNA(Sec) + Orthophosphate (R08219, EC 2.9.1.1). Catalysed by L-seryl-tRNA(Ser) seleniumtransferase: HPOKI422_07685.
  Linoleate <=> Phosphatidylcholine. Phosphatidylcholine + H2O <=> 1-Acyl-sn-glycero-3-phosphocholine + Linoleate (R07064, EC 3.1.1.4). Catalysed by phospholipase A1/A2: HPOKI422_04535.
  Glutaminyl-tRNA <=> L-Glutamyl-tRNA(Gln). Glutaminyl-tRNA + L-Glutamate + Orthophosphate + ADP <=> L-Glutamyl-tRNA(Gln) + L-Glutamine + ATP + H2O (R03905, EC 6.3.5.7). Catalysed by aspartyl-tRNA(Asn)/glutamyl-tRNA(Gln) amidotransferase subunit A: gatA (HPOKI422_02855); aspartyl-tRNA(Asn)/glutamyl-tRNA(Gln) amidotransferase subunit B: gatB (HPOKI422_03725).
  2',3'-Cyclic CMP <=> 3'-CMP. 2',3'-Cyclic CMP + H2O <=> 3'-CMP (R03929, EC 3.1.4.16). Catalysed by 2',3'-cyclic-nucleotide 2'-phosphodiesterase / 3'-nucleotidase: HPOKI422_00815.
  3'-CMP <=> Cytidine. 3'-CMP + H2O <=> Cytidine + Orthophosphate (R02370, EC 3.1.3.6). Catalysed by 2',3'-cyclic-nucleotide 2'-phosphodiesterase / 3'-nucleotidase: HPOKI422_00815; 5'/3'-nucleotidase: HPOKI422_04870.
  L-Selenocystathionine <=> Selenohomocysteine. L-Selenocystathionine + H2O <=> Selenohomocysteine + Ammonia + Pyruvate (R04941, EC 4.4.1.13). Catalysed by cysteine-S-conjugate beta-lyase: HPOKI422_00825.
  L-Selenomethionine <=> Selenomethionyl-tRNA(Met). ATP + L-Selenomethionine + tRNA(Met) <=> AMP + Diphosphate + Selenomethionyl-tRNA(Met) (R04773, EC 6.1.1.10). Catalysed by methionyl-tRNA synthetase: HPOKI422_05465.
  2',3'-Cyclic GMP <=> Guanosine 3'-phosphate. 2',3'-Cyclic GMP + H2O <=> Guanosine 3'-phosphate (R05135, EC 3.1.4.16). Catalysed by 2',3'-cyclic-nucleotide 2'-phosphodiesterase / 3'-nucleotidase: HPOKI422_00815.
  Guanosine 3'-phosphate <=> Guanosine. Guanosine 3'-phosphate + H2O <=> Guanosine + Orthophosphate (R02148, EC 3.1.3.6). Catalysed by 2',3'-cyclic-nucleotide 2'-phosphodiesterase / 3'-nucleotidase: HPOKI422_00815; 5'/3'-nucleotidase: HPOKI422_04870.
  1-(1-Alkenyl)-sn-glycero-3-phosphoethanolamine <=> O-1-Alk-1-enyl-2-acyl-sn-glycero-3-phosphoethanolamine. O-1-Alk-1-enyl-2-acyl-sn-glycero-3-phosphoethanolamine + H2O <=> 1-(1-Alkenyl)-sn-glycero-3-phosphoethanolamine + Carboxylate (R07379, EC 3.1.1.4). Catalysed by phospholipase A1/A2: HPOKI422_04535.
  L-Allothreonine <=> L-2-Amino-3-oxobutanoic acid. L-Allothreonine + NADP+ <=> L-2-Amino-3-oxobutanoic acid + NADPH + H+ (R10851, EC 1.1.1.381). Catalysed by 3-hydroxy acid dehydrogenase / malonic semialdehyde reductase: HPOKI422_05780.
  (S)-2-Aminobutanoate <=> 2-Oxobutanoate. (S)-2-Aminobutanoate + 2-Oxoglutarate <=> 2-Oxobutanoate + L-Glutamate (R10991, EC 2.6.1.42). Catalysed by branched-chain amino acid aminotransferase: HPOKI422_07455.
  H. pylori KDO2-lipid IVA <=> Stearoyl-KDO2-lipid IVA. Octadecanoyl-[acyl-carrier protein] + H. pylori KDO2-lipid IVA <=> Stearoyl-KDO2-lipid IVA + Acyl-carrier protein (R12193, EC 2.3.1.-). Catalysed by Kdo2-lipid IVA lauroyltransferase/acyltransferase: HPOKI422_01695.
  Stearoyl-KDO2-lipid IVA <=> H. pylori KDO2-lipid A. Tetradecanoyl-[acp] + Stearoyl-KDO2-lipid IVA <=> H. pylori KDO2-lipid A + Acyl-carrier protein (R12194, EC 2.3.1.-). Catalysed by Kdo2-lipid IVA 3' secondary acyltransferase: HPOKI422_01645.
  Acyl-[acyl-carrier protein] <=> Acyl phosphate. Acyl-[acyl-carrier protein] + Orthophosphate <=> Acyl phosphate + Acyl-carrier protein (R12240, EC 2.3.1.274). Catalysed by phosphate acyltransferase: HPOKI422_01295.
  Acyl-[acyl-carrier protein] + Malonyl-[acyl-carrier protein] <=> 3-Oxoacyl-[acyl-carrier protein] + CO2 + Acyl-carrier protein (R02768, EC 2.3.1.179). Catalysed by 3-oxoacyl-[acyl-carrier-protein] synthase II: HPOKI422_04225.

## Other genes on the map
  HPOKI422_01010: cytochrome oxidase subunit I [K00404; EC 7.1.1.9]
  HPOKI422_01015: peptidase S13 [K00405]
  HPOKI422_01025: cytochrome CBB3 [K00406]
  HPOKI422_01020: cytochrome B561 [K00407]
  HPOKI422_06015: F0F1 ATP synthase subunit B' [K02109]
  HPOKI422_06000: F0F1 ATP synthase subunit alpha [K02111; EC 7.1.2.2, 7.2.2.1]
  HPOKI422_05990: F0F1 ATP synthase subunit beta [K02112; EC 7.1.2.2, 7.2.2.1]
  HPOKI422_06005: F0F1 ATP synthase subunit delta [K02113]
  HPOKI422_05985: F0F1 ATP synthase subunit epsilon [K02114]
  HPOKI422_05995: F0F1 ATP synthase subunit gamma [K02115]
  HPOKI422_01690: glycosyl transferase family 1 [K02841; EC 2.4.99.23]
  HPOKI422_06310: ADP-heptose--LPS heptosyltransferase [K02843; EC 2.4.99.24]
  HPOKI422_00290: lipopolysaccharide 1,2-glucosyltransferase [K03279; EC 2.4.1.58]
  HPOKI422_01090: lipopolysaccharide 1,2-glucosyltransferase [K03279; EC 2.4.1.58]
  HPOKI422_04635: lipopolysaccharide 1,2-glucosyltransferase [K03279; EC 2.4.1.58]
  HPOKI422_08030: cell division protein FstI [K03587; EC 3.4.16.4]
  HPOKI422_04020: penicillin-binding protein 1A [K05366; EC 2.4.99.28, 3.4.16.4]
  HPOKI422_08075: penicillin-binding protein 2 [K05515; EC 3.4.16.4]

## Modules complete in this genome
  Cysteine biosynthesis, serine => cysteine (M00021)
  Shikimate pathway, phosphoenolpyruvate + erythrose-4P => chorismate (M00022)
  Tryptophan biosynthesis, chorismate => tryptophan (M00023)
  Adenine ribonucleotide biosynthesis, IMP => ADP,ATP (M00049)
  Guanine ribonucleotide biosynthesis, IMP => GDP,GTP (M00050)
  Pyrimidine ribonucleotide biosynthesis, UMP => UDP/UTP,CDP/CTP (M00052)
  Cytochrome c oxidase, cbb3-type (M00156)
  Deoxyribonucleotide biosynthesis, ADP/GDP/CDP/UDP => dATP/dGTP/dCTP/dUTP (M00053)
  CMP-KDO biosynthesis, ribulose-5P => CMP-KDO (M00063)
  ADP-LDmanHep biosynthesis, sedoheptulose-7P => ADP-LDmanHep (M00064)
  NADH:quinone oxidoreductase, prokaryotes (M00144)
  Citrate cycle, first carbon oxidation, oxaloacetate => 2-oxoglutarate (M00010)
  PRPP biosynthesis, ribose-5P => PRPP (M00005)
  Pentose phosphate pathway, non-oxidative phase, fructose-6P => ribose-5P (M00007)
  Entner-Doudoroff pathway, glucose-6P => glyceraldehyde-3P + pyruvate (M00008)
  Threonine biosynthesis, aspartate => homoserine => threonine (M00018)
  Coenzyme A biosynthesis, pantothenate => CoA (M00120)
  Heme biosynthesis, plants and bacteria, glutamate => heme (M00121)
  Biotin biosynthesis, pimeloyl-ACP/CoA => biotin (M00123)
  UDP-Glc biosynthesis, Glc => UDP-Glc (M00549)
  F-type ATPase, prokaryotes and chloroplasts (M00157)
  Fatty acid biosynthesis, elongation (M00083)
  Pyruvate oxidation, pyruvate => acetyl-CoA (M00307)
  Phosphatidylethanolamine (PE) biosynthesis, PA => PS => PE (M00093)
  KDO2-lipid A biosynthesis, Raetz pathway, non-LpxL-LpxM type (M00866)
  Menaquinone biosynthesis, modified futalosine pathway (M00931)
  Pyrimidine deoxyribonucleotide biosynthesis, UDP => dTTP (M00938)
  Proline degradation, proline => glutamate (M00970)
  UDP-GlcNAc biosynthesis, prokaryotes, Fru-6P => UDP-GlcNAc (M00909)
  Thiamine salvage pathway, HMP/HET => TMP (M00899)
  UDP-MurNAc biosynthesis, Fru-6P => UDP-MurNAc (M00995)
  GDP-L-Fuc biosynthesis, GDP-Man => GDP-L-Fuc (M01016)
  PreQ1 biosynthesis, GTP => 7-Aminomethyl-7-deazaguanine (M00988)
  CMP-Pse5Ac7Ac biosynthesis, UDP-GlcNAc => CMP-Pse5Ac7Ac (M01007)
